Fructose and mannose metabolism in an organism or community that the file does not name
Subsystem of Skeletal Muscle ['T1(81384)'] (ACabbia/tissueModels-distance), a genome-scale metabolic model of an organism or community that the file does not name. It holds 12 reactions and 17 genes.
The model file names no subsystems; reactions are grouped by the subsystem or pathway that their identifiers have in BiGG, VMH, KEGG or MetaCyc, so a group may be only a fragment of its pathway.

reaction | equation | compartment | EC | gene rule | PMID
Fucokinase | ATP(4-) + L-fucose -> ADP(3-) + L-fucopyranose 1-phosphate + H+ | cytoplasm | 2.7.1.52 | HGNC:29500 | -
fucose-1-phosphate guanylyltransferase | L-fucopyranose 1-phosphate + GTP(4-) + H+ <-> GDP-L-fucose(2-) + diphosphate(3-) | cytoplasm | 2.7.7.30 | HGNC:19661 or HGNC:3825 | -
GDP-L-fucose synthase | GDP-4-dehydro-6-deoxy-alpha-D-mannose(2-) + H+ + NADPH(4-) -> GDP-L-fucose(2-) + NADP(3-) | cytoplasm | 1.1.1.271 | HGNC:12390 | -
aldose reductase | D-glucopyranose + H+ + NADPH(4-) -> NADP(3-) + sorbitol | cytoplasm | 1.1.1.19, 1.1.1.2, 1.1.1.21 | HGNC:380 or HGNC:381 or HGNC:389 | -
sorbitol dehydrogenase | NAD(1-) + sorbitol -> D-fructose + H+ + NADH(2-) | cytoplasm | 1.1.1.14, 1.1.1.15 | HGNC:11184 | -
Glycolysis / Glyconeogenesis EC:2.7.1.1 | D-fructose + ITP(3-) -> D-fructose 6-phosphate(2-) + H+ + IDP(3-) | cytoplasm | - | HGNC:4922 or HGNC:4923 or HGNC:4925 | -
6-phosphofructo-2-kinase | ATP(4-) + D-fructose 6-phosphate(2-) -> ADP(3-) + beta-D-fructofuranose 2,6-bisphosphate(4-) + H+ | cytoplasm | 2.7.1.105 | HGNC:8872 or HGNC:8873 or HGNC:8874 or HGNC:8875 | -
Fructose-2,6-bisphosphate 2-phosphatase | beta-D-fructofuranose 2,6-bisphosphate(4-) + H2O -> D-fructose 6-phosphate(2-) + phosphate | cytoplasm | 3.1.3.46 | HGNC:3606 or HGNC:3607 or HGNC:8872 or HGNC:8873 or HGNC:8874 or HGNC:8875 | -
Glycolysis / Glyconeogenesis EC:2.7.1.1 | dATP(4-) + D-fructose -> dADP(3-) + D-fructose 6-phosphate(2-) + H+ | cytoplasm | - | HGNC:4922 or HGNC:4923 or HGNC:4925 | -
triokinase | ATP(4-) + D-glyceraldehyde -> ADP(3-) + glyceraldehyde 3-phosphate(2-) + H+ | cytoplasm | 2.7.1.28 | - | -
Glycolysis / Glyconeogenesis EC:2.7.1.1 | ITP(3-) + D-mannose -> H+ + IDP(3-) + D-mannose 6-phosphate | cytoplasm | 2.7.1.1 | HGNC:4922 or HGNC:4923 or HGNC:4925 | -
Glycolysis / Glyconeogenesis EC:2.7.1.1 | dATP(4-) + D-mannose -> dADP(3-) + H+ + D-mannose 6-phosphate | cytoplasm | 2.7.1.1 | HGNC:4922 or HGNC:4923 or HGNC:4925 | -